Glyoxylate and dicarboxylate metabolism in Staphylococcus aureus subsp. aureus (strain ED133)
Subsystem of Path2Models BMID000000142502, a genome-scale metabolic model of Staphylococcus aureus subsp. aureus (strain ED133). It holds 12 reactions and 13 genes.
The model assigns no subsystems; reactions are grouped by the KEGG pathway of their KEGG reaction, so a group may be only a fragment of its pathway. Arrows are two-way because the pipeline did not curate directions.

1. isocitrate hydro-lyase (cis-aconitate-forming), EC 4.2.1.3
   H2O + cis-aconitate(3-) <=> isocitrate(3-)  (intracellular)
   Genes: SAOV_1362

2. citrate hydro-lyase (cis-aconitate-forming), EC 4.2.1.3, 4.2.1.4
   H2O + cis-aconitate(3-) <=> citrate  (intracellular)
   Genes: SAOV_1362

3. acetyl-CoA:oxaloacetate C-acetyltransferase (thioester-hydrolysing), EC 2.3.3.1, 2.3.3.3, 4.1.3.7
   H2O + acetyl-CoA(4-) + oxaloacetate <=> H(+) + CoA + citrate  (intracellular)
   Genes: SAOV_1683

4. Acetyl-CoA:acetyl-CoA C-acetyltransferase, EC 2.3.1.16, 2.3.1.9
   CoA + acetoacetyl-CoA(4-) <=> 2 acetyl-CoA(4-)  (intracellular)
   Genes: SAOV_0378 or SAOV_0610

5. L-Glutamate:ammonia ligase (ADP-forming), EC 6.3.1.2
   H(+) + L-glutamine zwitterion + ADP + phosphate <=> NH4(+) + ATP + L-glutamate  (intracellular)
   Genes: SAOV_1310

6. glycine synthase, EC 1.4.4.2, 1.8.1.4, 2.1.2.10
   glycine + (6S)-5,6,7,8-tetrahydrofolate + NAD(+) <=> NADH(2-) + CO(2) + NH4(+) + (6R)-5,10-methylenetetrahydrofolate  (intracellular)
   Genes: SAOV_0849 or SAOV_1537

7. Formate:NAD+ oxidoreductase, EC 1.2.1.2
   formate + NAD(+) <=> NADH(2-) + CO(2)  (intracellular)
   Genes: SAOV_2349c

8. 5,10-Methylenetetrahydrofolate:glycine hydroxymethyltransferase, EC 2.1.2.1
   (6R)-5,10-methylenetetrahydrofolate + H2O + glycine <=> L-serine + (6S)-5,6,7,8-tetrahydrofolate  (intracellular)
   Genes: SAOV_2154c or SAOV_1537

9. L-Serine:glyoxylate aminotransferase, EC 2.6.1.45
   L-serine + glyoxylate <=> glycine + 3-hydroxypyruvate  (intracellular)
   Genes: SAOV_2154c

10. ATP:(R)-glycerate 3-phosphotransferase, EC 2.7.1.31
   H(+) + 3-phospho-D-glycerate + ADP <=> D-glycerate + ATP  (intracellular)
   Genes: SAOV_0779 or SAOV_2482

11. 2-Phosphoglycolate phosphohydrolase, EC 3.1.3.18
   H2O + 2-phosphonatoglycolate(3-) <=> glycolate + phosphate  (intracellular)
   Genes: SAOV_0590

12. hydrogen-peroxide:hydrogen-peroxide oxidoreductase, EC 1.11.1.21, 1.11.1.6
   2 H2O + dioxygen <=> 2 hydrogen peroxide  (intracellular)
   Genes: SAOV_1347